Tryptophan synthesis in Klebsiella pneumoniae subsp. pneumoniae MGH 78578
Subsystem of Klebsiella pneumoniae MGH 78578 SEED model (ModelSEED/ProjectNotebooks), a genome-scale metabolic model of Klebsiella pneumoniae subsp. pneumoniae MGH 78578. It holds 9 reactions and 6 genes.

- L-Glutamine + Chorismate -> Pyruvate + L-Glutamate + H+ + Anthranilate in the cytosol. Chorismate pyruvate-lyase (amino-accepting) (EC 4.1.3.27), encoded by peg.1278 and peg.1279.
- Anthranilate + PRPP -> PPi + N-5-phosphoribosyl-anthranilate in the cytosol. N-(5-Phospho-D-ribosyl)anthranilate:pyrophosphate (EC 2.4.2.18), encoded by peg.1278.
- N-5-phosphoribosyl-anthranilate <-> 1-(2-carboxyphenylamino)-1-deoxyribulose 5-phosphate in the cytosol. N-(5-Phospho-beta-D-ribosyl)anthranilate ketol-isomerase (EC 5.3.1.24), encoded by peg.1277.
- H+ + 1-(2-carboxyphenylamino)-1-deoxyribulose 5-phosphate -> H2O + CO2 + Indoleglycerol phosphate in the cytosol. 1-(2-Carboxyphenylamino)-1-deoxy-D-ribulose-5-phosphate (EC 4.1.1.48), encoded by peg.1277.
- Indoleglycerol phosphate <-> Glyceraldehyde3-phosphate + indol in the cytosol. (1S,2R)-1-C-(indol-3-yl)glycerol 3-phosphate (EC 4.1.2.8), encoded by peg.1275 and peg.1276.
- L-Serine + Indoleglycerol phosphate <-> H2O + L-Tryptophan + Glyceraldehyde3-phosphate in the cytosol. L-Serine hydro-lyase (adding indoleglycerol-phosphate) (EC 4.2.1.20), encoded by peg.1275 and peg.1276.
- L-Serine + indol <-> H2O + L-Tryptophan in the cytosol. L-Serine hydro-lyase (adding indoleglycerol-phosphate) (EC 4.2.1.20), encoded by peg.1275 and peg.1276.
- phosphoribosylformiminoaicar-phosphate <-> phosphoribulosylformimino-AICAR-phosphate in the cytosol. N-(5'-Phospho-D-ribosylformimino)-5-amino-1- (EC 5.3.1.16), encoded by peg.2488.
- NH3 + Chorismate -> H2O + Pyruvate + H+ + Anthranilate in the cytosol. Chorismate pyruvate-lyase (amino-accepting) (EC 4.1.3.27), encoded by peg.1278 and peg.1279.

Genes: peg.1278, peg.1279, peg.2488, peg.1275, peg.1276, peg.1277